One subsystem of 632.0 (lanl/friendlyNets), a genome-scale metabolic model of Yersinia pestis: 7 reactions and 6 genes.
The model file names no subsystems; reactions are grouped by the subsystem or pathway that their identifiers have in BiGG, VMH, KEGG or MetaCyc, so a group may be only a fragment of its pathway.

- Glucose-1-phosphate + TTP -> PPi + dTDPglucose in the cytosol. dTTP:alpha-D-glucose-1-phosphate thymidylyltransferase (EC 2.7.7.24), encoded by AJJ41657.1.
- dTDPglucose -> dTDP-4-oxo-6-deoxy-D-glucose + H2O in the cytosol. dTDPglucose 4,6-hydro-lyase (EC 4.2.1.46), encoded by AJJ39395.1.
- dTDP-4-oxo-6-deoxy-D-glucose -> dTDP-4-oxo-L-rhamnose in the cytosol. dTDP-4-dehydro-6-deoxy-D-glucose 3,5-epimerase (EC 5.1.3.13), no gene assigned.
- NADPH + H+ + dTDP-4-oxo-L-rhamnose -> NADP + dTDP-rhamnose in the cytosol. dTDP-6-deoxy-L-mannose:NADP+ 4-oxidoreductase (EC 1.1.1.133), no gene assigned.
- Inositol 3-phosphate + H2O -> Phosphate + L-Inositol in the cytosol. 1D-myo-Inositol 3-phosphate phosphohydrolase (EC 3.1.3.25), encoded by AJJ41003.1.
- NAD + L-Inositol <-> 2-Inosose + NADH + H+ in the cytosol. myo-Inositol:NAD+ 2-oxidoreductase (EC 1.1.1.18), encoded by AJJ38521.1 or AJJ39312.1.
- ATP + D-Glucose -> ADP + H+ + D-glucose-6-phosphate in the cytosol. ATP:D-glucose 6-phosphotransferase (EC 2.7.1.1, 2.7.1.2), encoded by AJJ39273.1.

Subsystem: Streptomycin biosynthesis